Phosphonate and phosphinate metabolism in Shewanella sp. (strain W3-18-1)
Subsystem of Path2Models BMID000000140728, a genome-scale metabolic model of Shewanella sp. (strain W3-18-1). It holds 1 reaction and 1 gene.
The model assigns no subsystems; reactions are grouped by the KEGG pathway of their KEGG reaction, so a group may be only a fragment of its pathway. Arrows are two-way because the pipeline did not curate directions.

reaction | equation | compartment | EC | gene rule | PMID
MNXR6705_i: Phosphonoacetate phosphonohydrolase | H2O + hydrogen phosphonatoacetate(2-) <=> H(+) + acetate + phosphate | intracellular | 3.11.1.2 | Sputw3181_2794 | -